ecoli_k12_genome (kshitijtandon/fisabio-gapseq-workshop): androstenedione degradation
Organism: an organism or community that the file does not name
38 reactions and 7 genes.

1. Succinyl-CoA:acetyl-CoA C-acyltransferase, EC 2.3.1.16
   CoA + 3-Oxoadipyl-CoA -> Acetyl-CoA + Succinyl-CoA  (cytosol)
   Genes: NP_415915.1 or NP_416728.1 or NP_416844.1 or NP_417321.2 or YP_026272.1
   KEGG R00829; MetaNetX MNXR94967

2. acetyl-CoA:propanoyl-CoA 2-C-acetyltransferase, EC 2.3.1.16
   Acetyl-CoA + Propionyl-CoA <-> CoA + 2-Methylacetoacetyl-CoA  (cytosol)
   Genes: NP_415915.1 or NP_416728.1 or NP_416844.1 or NP_417321.2 or YP_026272.1
   KEGG R00927; MetaNetX MNXR95195

3. butanoyl-CoA:acetyl-CoA C-butanoyltransferase, EC 2.3.1.16, 2.3.1.9
   Acetyl-CoA + Butyryl-CoA <-> CoA + 3-Oxohexanoyl-CoA  (cytosol)
   Genes: NP_415915.1 or NP_416728.1 or NP_416844.1 or NP_417321.2 or YP_026272.1
   KEGG R01177; MetaNetX MNXR95196

4. (S)-Hydroxyhexanoyl-CoA:NAD+ oxidoreductase, EC 1.1.1.35
   NAD + (S)-Hydroxyhexanoyl-CoA <-> H+ + NADH + 3-Oxohexanoyl-CoA  (cytosol)
   Genes: NP_416843.1 or NP_418288.1
   KEGG R04748; MetaNetX MNXR100543

5. Octanoyl-CoA:acetyl-CoA C-acyltransferase, EC 2.3.1.16
   Acetyl-CoA + Octanoyl-CoA <-> CoA + 3-Oxodecanoyl-CoA  (cytosol)
   Genes: NP_415915.1 or NP_416728.1 or NP_416844.1 or NP_417321.2 or YP_026272.1
   KEGG R03778; MetaNetX MNXR95198

6. (S)-Hydroxydecanoyl-CoA:NAD+ oxidoreductase, EC 1.1.1.35
   NAD + (S)-Hydroxydecanoyl-CoA <-> H+ + NADH + 3-Oxodecanoyl-CoA  (cytosol)
   Genes: NP_416843.1 or NP_418288.1
   KEGG R04743; MetaNetX MNXR100545

7. myristoyl-CoA:acetylCoA C-myristoyltransferase, EC 2.3.1.16
   Acetyl-CoA + Myristoyl-CoA <-> CoA + 3-Oxopalmitoyl-CoA  (cytosol)
   Genes: NP_415915.1 or NP_416728.1 or NP_416844.1 or NP_417321.2 or YP_026272.1
   KEGG R03991; MetaNetX MNXR95203

8. (S)-3-Hydroxyhexadecanoyl-CoA:NAD+ oxidoreductase, EC 1.1.1.35
   NAD + (S)-3-Hydroxyhexadecanoyl-CoA <-> H+ + NADH + 3-Oxopalmitoyl-CoA  (cytosol)
   Genes: NP_416843.1 or NP_418288.1
   KEGG R04737; MetaNetX MNXR100548

9. Decanoyl-CoA:acetyl-CoA C-acyltransferase, EC 2.3.1.16
   Acetyl-CoA + Decanoyl-CoA <-> CoA + 3-Oxododecanoyl-CoA  (cytosol)
   Genes: NP_415915.1 or NP_416728.1 or NP_416844.1 or NP_417321.2 or YP_026272.1
   KEGG R04742; MetaNetX MNXR95200

10. (S)-3-Hydroxydodecanoyl-CoA:NAD+ oxidoreductase, EC 1.1.1.35
   NAD + (S)-3-Hydroxydodecanoyl-CoA <-> H+ + NADH + 3-Oxododecanoyl-CoA  (cytosol)
   Genes: NP_416843.1 or NP_418288.1
   KEGG R04741; MetaNetX MNXR100546

11. Hexanoyl-CoA:acetyl-CoA C-acyltransferase, EC 2.3.1.16
   Acetyl-CoA + Hexanoyl-CoA <-> CoA + 3-Oxooctanoyl-CoA  (cytosol)
   Genes: NP_415915.1 or NP_416728.1 or NP_416844.1 or NP_417321.2 or YP_026272.1
   KEGG R04747; MetaNetX MNXR109092

12. (S)-Hydroxyoctanoyl-CoA:NAD+ oxidoreductase, EC 1.1.1.35
   NAD + (S)-Hydroxyoctanoyl-CoA <-> H+ + NADH + 3-Oxooctanoyl-CoA  (cytosol)
   Genes: NP_416843.1 or NP_418288.1
   KEGG R04745; MetaNetX MNXR100544

13. rxn03796, EC 2.3.1.16
   CoA + Benzoyl acetyl-CoA <-> H+ + Acetyl-CoA + Benzoyl-CoA  (cytosol)
   Genes: NP_415915.1 or NP_416728.1 or NP_416844.1 or NP_417321.2 or YP_026272.1
   KEGG R05506; MetaNetX MNXR109642

14. Acyl-CoA:acetyl-CoA C-acyltransferase, EC 2.3.1.16
   Acetyl-CoA + Acyl-CoA <-> CoA + 3-Oxoacyl-CoA  (cytosol)
   Genes: NP_415915.1 or NP_416728.1 or NP_416844.1 or NP_417321.2 or YP_026272.1
   KEGG R00391; MetaNetX MNXR100928

15. (3S)-3-Hydroxyacyl-CoA:NAD+ oxidoreductase, EC 1.1.1.35
   NAD + (S)-3-Hydroxyacyl-CoA <-> H+ + NADH + 3-Oxoacyl-CoA  (cytosol)
   Genes: NP_416843.1 or NP_418288.1
   KEGG R01778; MetaNetX MNXR100551

16. Lauroyl-CoA:acetyl-CoA C-acyltransferase, EC 2.3.1.16
   Acetyl-CoA + Lauroyl-CoA <-> CoA + 3-Oxotetradecanoyl-CoA  (cytosol)
   Genes: NP_415915.1 or NP_416728.1 or NP_416844.1 or NP_417321.2 or YP_026272.1
   KEGG R03858; MetaNetX MNXR95201

17. (S)-3-Hydroxytetradecanoyl-CoA:NAD+ oxidoreductase, EC 1.1.1.35
   H+ + NADH + 3-Oxotetradecanoyl-CoA -> NAD + (S)-3-Hydroxytetradecanoyl-CoA  (cytosol)
   Genes: NP_416843.1 or NP_418288.1
   KEGG R04739; MetaNetX MNXR100547

18. rxn07681, EC 2.3.1.16
   Acetyl-CoA + OPC6-CoA <-> CoA + 3-Oxo-OPC8-CoA  (cytosol)
   Genes: NP_415915.1 or NP_416728.1 or NP_416844.1 or NP_417321.2 or YP_026272.1
   KEGG R07891; MetaNetX MNXR111474

19. rxn07680, EC 1.1.1.35
   NAD + 3-Hydroxy-OPC8-CoA <-> H+ + NADH + 3-Oxo-OPC8-CoA  (cytosol)
   Genes: NP_416843.1 or NP_418288.1
   KEGG R07890; MetaNetX MNXR111473

20. rxn07685, EC 2.3.1.16
   Acetyl-CoA + OPC4-CoA <-> CoA + 3-Oxo-OPC6-CoA  (cytosol)
   Genes: NP_415915.1 or NP_416728.1 or NP_416844.1 or NP_417321.2 or YP_026272.1
   KEGG R07895; MetaNetX MNXR111478

21. rxn07684, EC 1.1.1.35
   NAD + 3-Hydroxy-OPC6-CoA <-> H+ + NADH + 3-Oxo-OPC6-CoA  (cytosol)
   Genes: NP_416843.1 or NP_418288.1
   KEGG R07894; MetaNetX MNXR111477

22. rxn07689, EC 2.3.1.16
   Acetyl-CoA + (+)-7-Isojasmonic acid CoA <-> CoA + 3-Oxo-OPC4-CoA  (cytosol)
   Genes: NP_415915.1 or NP_416728.1 or NP_416844.1 or NP_417321.2 or YP_026272.1
   KEGG R07899; MetaNetX MNXR111482

23. rxn07688, EC 1.1.1.35
   NAD + 3-Hydroxy-OPC4-CoA <-> H+ + NADH + 3-Oxo-OPC4-CoA  (cytosol)
   Genes: NP_416843.1 or NP_418288.1
   KEGG R07898; MetaNetX MNXR111481

24. rxn07727, EC 2.3.1.16
   Acetyl-CoA + (4Z,7Z,10Z,13Z,16Z,19Z)-Docosahexaenoyl-CoA <-> CoA + (6Z,9Z,12Z,15Z,18Z,21Z)-3-Oxotetracosahexa-6,9,12,15,18,21-enoyl-CoA  (cytosol)
   Genes: NP_415915.1 or NP_416728.1 or NP_416844.1 or NP_417321.2 or YP_026272.1
   KEGG R07937; MetaNetX MNXR111520

25. rxn07743, EC 2.3.1.16
   Acetyl-CoA + (4Z,7Z,10Z,13Z,16Z)-Docosapentaenoyl-CoA <-> CoA + (6Z,9Z,12Z,15Z,18Z)-3-Oxotetracosapenta-6,9,12,15,18-enoyl-CoA  (cytosol)
   Genes: NP_415915.1 or NP_416728.1 or NP_416844.1 or NP_417321.2 or YP_026272.1
   KEGG R07953; MetaNetX MNXR111536

26. 7-methyl-3-oxo-6-octenoyl-CoA:acetyl-CoA C-acyltransferase, EC 2.3.1.16
   CoA + 7-Methyl-3-oxo-6-octenoyl-CoA <-> Acetyl-CoA + 5-Methylhex-4-enoyl-CoA  (cytosol)
   Genes: NP_415915.1 or NP_416728.1 or NP_416844.1 or NP_417321.2 or YP_026272.1
   KEGG R08091; MetaNetX MNXR111670

27. 3-methylcrotonyl-CoA:acetyl-CoA C-acyltransferase, EC 2.3.1.16
   CoA + 5-Methyl-3-oxo-4-hexenoyl-CoA <-> H+ + Acetyl-CoA + Dimethylacryloyl-CoA  (cytosol)
   Genes: NP_415915.1 or NP_416728.1 or NP_416844.1 or NP_417321.2 or YP_026272.1
   KEGG R08095; MetaNetX MNXR111674

28. (S)-3-Hydroxybutanoyl-CoA:NAD+ oxidoreductase, EC 1.1.1.35
   NAD + (S)-3-Hydroxybutyryl-CoA <-> H+ + NADH + Acetoacetyl-CoA  (cytosol)
   Genes: NP_416843.1 or NP_418288.1
   KEGG R01975; MetaNetX MNXR100541

29. 3alpha,7alpha,24-trihydroxy-5beta-cholestanoyl-CoA:NAD+ oxidoreductase, EC 1.1.1.35
   NAD + 3alpha,7alpha,24-Trihydroxy-5beta-cholestanoyl-CoA <-> H+ + NADH + 3alpha,7alpha-Dihydroxy-5beta-24-oxocholestanoyl-CoA  (cytosol)
   Genes: NP_416843.1 or NP_418288.1
   KEGG R04810; MetaNetX MNXR109134

30. acetyl-CoA C-acyltransferase, putative / 3-ketoacyl-CoA thiolase, putative, EC 2.3.1.16
   CoA + 3alpha,7alpha-Dihydroxy-5beta-24-oxocholestanoyl-CoA -> Propionyl-CoA + Chenodeoxyglycocholoyl-CoA  (cytosol)
   Genes: NP_415915.1 or NP_416728.1 or NP_416844.1 or NP_417321.2 or YP_026272.1

31. 3alpha,7alpha,12alpha,24-tetrahydroxy-5beta-cholestanoyl-CoA:NAD+ oxidoreductase, EC 1.1.1.35
   NAD + 3alpha,7alpha,12alpha,24-Tetrahydroxy-5beta-cholestanoyl-CoA <-> H+ + NADH + 3alpha,7alpha,12alpha-Trihydroxy-5beta-24-oxocholestanoyl-CoA  (cytosol)
   Genes: NP_416843.1 or NP_418288.1
   KEGG R04812; MetaNetX MNXR109136

32. 3alpha,7alpha,12alpha,24-tetrahydroxy-5beta-cholestanoyl-CoA:NAD+ oxidoreductase, EC 1.1.1.35
   NAD + (24R,25R)-3alpha,7alpha,12alpha,24-Tetrahydroxy-5beta-cholestan-26- oyl-CoA <-> H+ + NADH + 3alpha,7alpha,12alpha-Trihydroxy-5beta-24-oxocholestanoyl-CoA  (cytosol)
   Genes: NP_416843.1 or NP_418288.1

33. (3S)-3-Hydroxyacyl-CoA:NAD+ oxidoreductase, EC 1.1.1.35
   NAD + (Hydroxymethylphenyl)succinyl-CoA <-> H+ + NADH + Benzoylsuccinyl-CoA  (cytosol)
   Genes: NP_416843.1 or NP_418288.1
   KEGG R05575; MetaNetX MNXR109693

34. (S)-3-hydroxyacyl-CoA:NAD+ oxidoreductase, EC 1.1.1.35
   H+ + NADH + 3-Oxoadipyl-CoA -> NAD + (3S)-3-Hydroxyadipyl-CoA  (cytosol)
   Genes: NP_416843.1 or NP_418288.1
   KEGG R06941; MetaNetX MNXR100555

35. 3-hydroxy-5-methylhex-4-enoyl-CoA:NAD+ oxidoreductase, EC 1.1.1.35
   NAD + 3-Hydroxy-5-methylhex-4-enoyl-CoA <-> H+ + NADH + 5-Methyl-3-oxo-4-hexenoyl-CoA  (cytosol)
   Genes: NP_416843.1 or NP_418288.1
   KEGG R08094; MetaNetX MNXR111673

36. 3-hydroxyacyl-CoA dehydrogenase (3-oxooctadecanoyl-CoA), EC 1.1.1.35
   NAD + (S)-3-Hydroxyoctadecanoyl-CoA -> H+ + NADH + 3-Oxostearoyl-CoA  (cytosol)
   Genes: NP_416843.1 or NP_418288.1

37. 3-ketoacyl-CoA thiolase, EC 2.3.1.16
   CoA + 3-Oxostearoyl-CoA -> H+ + Acetyl-CoA + Palmitoyl-CoA  (cytosol)
   Genes: NP_415915.1 or NP_416728.1 or NP_416844.1 or NP_417321.2 or YP_026272.1

38. 3-Hydroxy-2-methylpropanoate:NAD+ oxidoreductase, EC 1.1.1.35
   NAD + (2R)-3-hydroxy-2-methylpropanoate <-> H+ + NADH + (2S)-2-methyl-3-oxopropanoate  (cytosol)
   Genes: NP_416843.1 or NP_418288.1

Genes: NP_415915.1, NP_416728.1, NP_416844.1, NP_417321.2, YP_026272.1, NP_416843.1, NP_418288.1